superpathway of mycolate biosynthesis in Pseudomonas putida KT2440
Subsystem of Generated from BioCyc Pathway/Genome Database (SystemsBioinformatics/pub-data), a genome-scale metabolic model of Pseudomonas putida KT2440. It holds 26 reactions and 11 genes.
The model file names no subsystems; reactions are grouped by the subsystem or pathway that their identifiers have in BiGG, VMH, KEGG or MetaCyc, so a group may be only a fragment of its pathway.

- a malonyl-[acp] + icosanoyl-CoA + H+ ⇌ a 3-oxodocosanoyl-[acp] + CO2 + coenzyme A in the CCO-CYTOSOL. 3-oxo-behenoyl-[acyl-carrier protein] synthase (EC 2.3.1.41, 2.3.1.179), encoded by (PP_1916) or (PP_3303) or (PP_4175). BIOCYC: RXN1G-460
- an arachidoyl-[acp] + malonyl-CoA + H+ ⇌ a 3-oxodocosanoyl-[acp] + CO2 + coenzyme A in the CCO-CYTOSOL. 3-oxo-behenoyl-[acp] synthase (EC 2.3.1.41), encoded by (PP_1916) or (PP_4175). BIOCYC: RXN1G-445
- a lignoceroyl-[acp] + malonyl-CoA + H+ ⇌ a 3-oxohexacosanoyl-[acp] + CO2 + coenzyme A in the CCO-CYTOSOL. RXN-10059 (EC 2.3.1.41), encoded by (PP_1916) or (PP_4175). BIOCYC: RXN-10059
- a 3-oxohexacosanoyl-[acp] + NADPH + H+ → a (3R)-3-hydroxyhexacosanoyl-[acp] + NADP+ in the CCO-CYTOSOL. RXN-10060 (EC 1.1.1.100), encoded by (PP_1914) or (PP_2783) or (PP_2503) or (PP_2175) or (PP_0581). BIOCYC: RXN-10060
- a (3R)-3-hydroxyhexacosanoyl-[acp] ⇌ a trans-hexacos-2-enoyl-[acp] + H2O in the CCO-CYTOSOL. 3-hydroxycerotyl-[acp] dehydrase (EC 4.2.1.59), encoded by (PP_4174) or (PP_1602). BIOCYC: RXN-10061
- a behenoyl-[acp] + malonyl-CoA + H+ ⇌ a 3-oxotetracosanoyl-[acp] + CO2 + coenzyme A in the CCO-CYTOSOL. 3-oxo-lignoceroyl-[acyl-carrier protein] synthase (EC 2.3.1.41), encoded by (PP_1916) or (PP_4175). BIOCYC: RXN1G-499
- a 3-oxotetracosanoyl-[acp] + NADPH + H+ → a (3R)-3-hydroxytetracosanoyl-[acp] + NADP+ in the CCO-CYTOSOL. 3-oxo-lignoceroyl-[acyl-carrier protein] reductase (EC 1.1.1.100), encoded by (PP_1914) or (PP_2783) or (PP_2503) or (PP_2175) or (PP_0581). BIOCYC: RXN1G-508
- a (3R)-3-hydroxytetracosanoyl-[acp] ⇌ a trans-tetracos-2-enoyl-[acp] + H2O in the CCO-CYTOSOL. 3-hydroxylignoceroyl-[acyl-carrier protein] dehydratase (EC 4.2.1.59), encoded by (PP_4174) or (PP_1602). BIOCYC: RXN1G-517
- malonyl-CoA + a stearoyl-[acp] + H+ ⇌ a 3-oxoicosanoyl-[acp] + CO2 + coenzyme A in the CCO-CYTOSOL. 3-oxo-arachidoyl-[acp] synthase (EC 2.3.1.41), encoded by (PP_1916) or (PP_4175). BIOCYC: RXN1G-368
- a 3-oxoicosanoyl-[acp] + NADPH + H+ → a (3R)-3-hydroxyicosanoyl-[acp] + NADP+ in the CCO-CYTOSOL. 3-oxo-arachidoyl-[acp] reductase (EC 1.1.1.100), encoded by (PP_1914) or (PP_2783) or (PP_2503) or (PP_2175) or (PP_0581). BIOCYC: RXN1G-349
- a (3R)-3-hydroxyicosanoyl-[acp] ⇌ a (2E)-icos-2-enoyl-[acp] + H2O in the CCO-CYTOSOL. 3-hydroxyarchidoyl-[acp] dehydrase (EC 4.2.1.59), encoded by (PP_4174) or (PP_1602). BIOCYC: RXN1G-320
- a trans-delta2-cis-delta15-C34:2-[acp] ⇌ a cis,cis-delta3,15-C34:2-[acp] in the CCO-CYTOSOL. trans-delta2-cis-delta15-C34:2-[acyl-carrier protein] isomerase (EC 5.3.3.14), encoded by PP_4174. BIOCYC: RXN1G-674
- a trans-delta2-cis-delta21-C40:2-[acp] ⇌ a cis,cis-delta3,21-C40:2-[acp] in the CCO-CYTOSOL. trans-delta2-cis-delta21-C40:2-[acyl-carrier protein] isomerase (EC 5.3.3.14), encoded by PP_4174. BIOCYC: RXN1G-53
- a (3R)-3-hydroxydocosanoyl-[acp] ⇌ a (2E)-docos-2-enoyl-[acp] + H2O in the CCO-CYTOSOL. 3-hydroxybehenoyl-[acyl-carrier protein] dehydratase (EC 4.2.1.59), encoded by (PP_4174) or (PP_1602). BIOCYC: RXN1G-363
- a (2E)-docos-2-enoyl-[acp] ⇌ a (3Z)-docos-3-enoyl-[acp] in the CCO-CYTOSOL. trans-docos-2-enoyl-[acyl-carrier protein] isomerase (EC 5.3.3.14), encoded by PP_4174. BIOCYC: RXN1G-30
- a cis-delta19-3-oxo-C38:1-[acp] + NADPH + H+ → a cis-delta19-3-hydroxyC38:1-[acp] + NADP+ in the CCO-CYTOSOL. cis-delta19-3-oxo-C38:1-[acyl-carrier protein] reductase (EC 1.1.1.-), encoded by (PP_1914) or (PP_2783) or (PP_2503) or (PP_2175) or (PP_0581). BIOCYC: RXN1G-1053
- a cis-delta13-3-oxo-C32:1-[acp] + NADPH + H+ → a cis-delta13-3-hydroxyC32:1-[acp] + NADP+ in the CCO-CYTOSOL. cis-delta13-3-oxo-C32:1-[acyl-carrier protein] reductase (EC 1.1.1.-), encoded by (PP_1914) or (PP_2783) or (PP_2503) or (PP_2175) or (PP_0581). BIOCYC: RXN1G-260
- a (9Z)-3-oxooctacos-9-enoyl-[acp] + NADPH + H+ → a cis-delta9-3-hydroxyC28:1-[acp] + NADP+ in the CCO-CYTOSOL. cis-delta9-3-oxo-C28:1-[acyl-carrier protein] reductase (EC 1.1.1.-), encoded by (PP_1914) or (PP_2783) or (PP_2503) or (PP_2175) or (PP_0581). BIOCYC: RXN1G-240
- a cis-delta21-3-oxo-C40:1-[acp] + NADPH + H+ → a cis-delta21-3-hydroxyC40:1-[acp] + NADP+ in the CCO-CYTOSOL. cis-delta21-3-oxo-C40:1-[acyl-carrier protein] reductase (EC 1.1.1.-), encoded by (PP_1914) or (PP_2783) or (PP_2503) or (PP_2175) or (PP_0581). BIOCYC: RXN1G-287
- a cis-delta15-3-oxo-C34:1-[acp] + NADPH + H+ → a cis-delta15-3-hydroxyC34:1-[acp] + NADP+ in the CCO-CYTOSOL. cis-delta15-3-oxo-C34:1-[acyl-carrier protein] reductase (EC 1.1.1.-), encoded by (PP_1914) or (PP_2783) or (PP_2503) or (PP_2175) or (PP_0581). BIOCYC: RXN1G-358
- a cis-delta17-3-oxo-C36:1-[acp] + NADPH + H+ → a cis-delta17-3-hydroxyC36:1-[acp] + NADP+ in the CCO-CYTOSOL. cis-delta17-3-oxo-C36:1-[acyl-carrier protein] reductase (EC 1.1.1.-), encoded by (PP_1914) or (PP_2783) or (PP_2503) or (PP_2175) or (PP_0581). BIOCYC: RXN1G-881
- a cis-delta11-3-oxo-C30:1-[acp] + NADPH + H+ → a cis-delta11-3-hydroxyC30:1-[acp] + NADP+ in the CCO-CYTOSOL. cis-delta11-3-oxo-C30:1-[acyl-carrier protein] reductase (EC 1.1.1.-), encoded by (PP_1914) or (PP_2783) or (PP_2503) or (PP_2175) or (PP_0581). BIOCYC: RXN1G-163
- a (7Z)-3-oxohexacos-7-enoyl-[acp] + NADPH + H+ → a (3R,7Z)-3-hydroxyhexacos-7-enoyl-[acp] + NADP+ in the CCO-CYTOSOL. cis-delta7-3-oxo-C26:1-[acyl-carrier protein] reductase (EC 1.1.1.-), encoded by (PP_1914) or (PP_2783) or (PP_2503) or (PP_2175) or (PP_0581). BIOCYC: RXN1G-364
- a (5Z)-3-oxotetracos-5-enoyl-[acp] + NADPH + H+ → a (3R,5Z)-3-hydroxytetracos-5-enoyl-[acp] + NADP+ in the CCO-CYTOSOL. cis-delta5-3-oxo-C24:1-[acyl-carrier protein] reductase (EC 1.1.1.-), encoded by (PP_1914) or (PP_2783) or (PP_2503) or (PP_2175) or (PP_0581). BIOCYC: RXN1G-72
- a cis-delta21-39-oxo-40-methyl-C59:1-[acp] + S-adenosyl-L-methionine → a cis-keto-C60-meroacyl-[acp] + S-adenosyl-L-homocysteine + H+ in the CCO-CYTOSOL. cis-delta21-39-hydroxy-40-methyl-C59:1-[acp] reductase (EC 2.1.1.79), encoded by PP_2734. BIOCYC: RXN1G-3641
- a cis-delta19-37-methoxy-38-methyl-C57:1-[acp] + S-adenosyl-L-methionine → a cis-methoxy-C59-meroacyl-[acp] + S-adenosyl-L-homocysteine + H+ in the CCO-CYTOSOL. cis-delta19-37-hydroxy-38-methyl-C57:1-[acp] reductase (EC 2.1.1.79), encoded by PP_2734. BIOCYC: RXN1G-2544